682148.3 (emmamglass/bacterialvaginosis_interactions): Reactions with no subsystem
Organism: Gardnerella vaginalis 5-1
91 reactions and 43 genes.
Gene identifiers with a prefix, such as lagl:BEN83_03485, appear to be sequence matches in KEGG and can belong to other species.

reaction | equation | compartment | EC | gene rule | PMID
N-Acetylmuramoyl-Ala amidohydrolase | N-Acetylmuramoyl-Ala + H2O <=> N-Acetyl-D-muramoate + L-Alanine | cytosol | 3.5.1.28 | lagl:BEN83_03485 or aur:HMPREF9243_1865 or capr:EQM14_14695 or cth:Cthe_0605 | -
aminopeptidase (ala-leu) | L-ala-L-leu + H2O <=> L-Alanine + L-Leucine | cytosol | - | - | -
aminopeptidase (ala-gln) | L-ala-L-gln + H2O <=> L-Alanine + L-Glutamine | cytosol | - | - | -
aminopeptidase (ala-his) | L-ala-L-his + H2O <=> L-Histidine + L-Alanine | cytosol | - | - | -
aminopeptidase (met-ala) | L-met-L-ala + H2O <=> L-Alanine + L-Methionine | cytosol | - | - | -
Protein biosynthesis | 0.5 L-Alanine + 0.25 L-Arginine + 0.5 L-Asparagine + 0.5 L-Aspartate + 0.05 L-Cysteine + 0.25 L-Glutamine + 0.5 L-Glutamate + 0.5 Glycine + 0.05 L-Histidine + 0.5 L-Isoleucine + 0.5 L-Leucine + 0.5 L-Lysine + 0.25 L-Methionine + 0.5 L-Phenylalanine + 0.25 L-Proline + 0.5 L-Serine + 0.5 L-Threonine + 0.05 L-Tryptophan + 0.25 L-Tyrosine + 0.5 L-Valine + H2O + 20 ATP => Protein biosynthesis + 20 ADP + 20 Phosphate | cytosol | - | - | -
Biomass Reaction | 0.4 Protein biosynthesis + 0.15 RNA transcription + 0.05 DNA replication + 0.05 Lipid + 0.2 Cell Wall polymer + 0.2 Cofactor Pool + 20 H2O + 20 ATP => Biomass + 20 ADP + 20 Phosphate | cytosol | - | - | -
para-aminobenzoate synthetase component II | L-Glutamine + Chorismate => Pyruvate + L-Glutamate + H+ + ABEE | cytosol | - | - | -
(S)-2-Acetolactate pyruvate-lyase (carboxylating) | 2-Hydroxyethyl-ThPP + Pyruvate <=> (2S)-2-hydroxy-2-methyl-3-oxobutanoate + TPP | cytosol | 2.2.1.6 | gva:HMPREF0424_1043 | -
(S)-2-Aceto-2-hydroxybutanoate pyruvate-lyase (carboxylating) | 2-Oxobutyrate + 2-Hydroxyethyl-ThPP <=> 2-Aceto-2-hydroxybutanoate + TPP | cytosol | 2.2.1.6 | gva:HMPREF0424_1043 | -
2-Acetolactate pyruvate-lyase (carboxylating) | Pyruvate + 2-Hydroxyethyl-ThPP <=> TPP + ALCTT | cytosol | 2.2.1.6 | gva:HMPREF0424_1043 | -
Pyruvate Oxidase (2) | H2O + 1.5 O2 + Phosphate + Pyruvate + H+ <=> CO2 + 2 H2O2 + Acetylphosphate | cytosol | - | - | -
Ornithine Aminotransferase | 2-Oxoglutarate + 2,5-Diaminopentanoate <=> L-Glutamate + L-Glutamate5-semialdehyde | cytosol | - | - | -
Cofactor Pool | 0.005 Mn2+ + 0.005 Ca2+ + 0.005 Fe2+ + 0.005 BIOT + 0.005 PAN + 0.005 Pyridoxol + 0.005 Folate + 0.005 Nicotinamide + 0.005 ABEE + 0.005 Riboflavin + 0.005 Thiamin + 0.005 Co2+ + 0.005 Mg + 0.005 Na+ + 0.005 K+ + 0.005 Cl- + 0.005 Acetyl-CoA + 0.0005 CoA + 0.0005 FAD + 0.005 NAD + 0.005 NADH + 0.005 NADP + 0.005 NADPH + 0.005 ATP + 0.005 ADP + 0.5 Phosphate + 0.005 PPi + 0.005 GTP + 0.005 GDP => Cofactor Pool | cytosol | - | - | -
R05617_c | 14 Farnesylfarnesylgeraniol + 37 1-4-Dihydroxy-2-naphthoate <=> 47 2dmmq7 + 27 CO2 + 14 PPi + 135 H+ | cytosol | - | gva:HMPREF0424_0615 | -
ATP:adenylylsulfate 3'-phosphotransferase | Adenylylselenate + ATP <=> 3'-Phosphoadenylylselenate + ADP + H+ | cytosol | 2.7.1.25 | rpe:RPE_1761 or pmob:HG718_01310 or azt:TSH58p_03810 or abq:ABAZ39_06030 or pcay:FRD00_13355 | -
biotin carboxylase | H2CO3 + Holo-[carboxylase] + ATP <=> Carboxybiotin-carboxyl-carrier protein + ADP + Phosphate + H+ | cytosol | 6.3.4.14 | gva:HMPREF0424_1199 | -
Os03g0599800 protein | UDP-L-arabinofuranose <=> UDP-L-arabinose | cytosol | 5.4.99.30 | gva:HMPREF0424_1179 or lacy:A4V08_23345 | -
Alpha-Amylase, Amy3, Putative / 1,4-Alpha-D-Glucan Glucanohydrolase, Putative | Starch <=> Dextrin | cytosol | 3.2.1.1 | lfb:C1X05_08485 or gva:HMPREF0424_1294 or gva:HMPREF0424_0609 | -
dTDPglucose 4-epimerase | dTDPglucose <=> dTDP-galactose | cytosol | 5.1.3.2 | gva:HMPREF0424_1119 | -
O3-Acetyl-L-serine acetate-lyase (adding hydrogen sulfide) | H2S2O3 + O-Acetyl-L-serine + trdrd <=> Acetate + Sulfite + L-Cysteine + trdox + H+ | cytosol | 2.5.1.47, 2.5.1.49 | pfla:Pflav_073950 or gva:HMPREF0424_0549 or gva:HMPREF0424_0640 | -
Citrate Oxaloacetate-Lyase (Forming Acetate From The Pro-S Carboxymethyl Group Of Citrate) | Citrate <=> Acetate + Oxaloacetate | cytosol | 4.1.3.6 | - | -
Hydrogen Sulfide Nadp Oxidoreductase | 3 H2O + NADP + H2S <=> NADPH + 5 H+ + Sulfite | cytosol | - | - | -
Amp,Sulfite:Thioredoxin-Disulfide Oxidoreductase(Adenosine-5'-Phosphosulfate-Forming) | APS + trdrd <=> AMP + H+ + Sulfite + trdox | cytosol | 1.8.4.10 | - | -
ATP:N-acetyl-D-glucosamine 1-phosphotransferase | N-Acetyl-beta-D-glucosamine + ATP <=> 2-acetamido-2-deoxy-1-O-phosphonato-alpha-D-glucopyranose + ADP + H+ | cytosol | 2.7.1.162 | mro:MROS_1678 | -
Pled | 2 GTP <=> cdiGMP + 2 PPi + 2 H+ | cytosol | 2.7.7.65 | bmx:BMS_2753 or cpaf:C6V80_04745 or nam:NAMH_1049 or pcay:FRD00_28285 or mbu:Mbur_1899 or wsu:WS0344 or gba:J421_2715 | -
Fructokinase | ATP + D-Fructose <=> ADP + H+ + D-fructose-6-phosphate | cytosol | 2.7.1.1, 2.7.1.4 | gva:HMPREF0424_0462 | -
tRNA-guanine:queuine tRNA-ribosyltransferase | Base Q + tRNA guanine <=> tRNA queuine + Guanine | cytosol | 2.4.2.29 | gva:HMPREF0424_1343 | -
CTP:tRNA cytidylyltransferase | tRNA with a 3' cytidine + CTP <=> tRNA with a 3' CC + PPi + H+ | cytosol | 2.7.7.72 | chu:CHU_2535 | -
ATP:tRNA adenylyltransferase | tRNA with a 3' CC + ATP <=> tRNA with a 3' CCA end + PPi + H+ | cytosol | 2.7.7.72 | chu:CHU_2535 | -
Atp:L-Selenomethione S-Adenosyltransferase | Selenomethionine + H2O + ATP <=> Se-Adenosylselenomethionine + Phosphate + PPi + H+ | cytosol | 2.5.1.6 | geq:CG018_04705 or gva:HMPREF0424_0913 or lacs:H4075_12085 | -
Monocarboxylic acid amide amidohydrolase | Monocarboxylic acid amide + H2O <=> Carboxylic acid + NH3 | cytosol | 3.5.1.4 | vei:Veis_0353 or lagg:B0E33_10030 | -
Cyanoglycoside glucohydrolase | Cyanoglycoside + H2O <=> Cyanohydrin + D-Glucose | cytosol | 3.2.1.21 | now:GBF35_11770 or noa:BKM31_32915 | -
Glucose 6-Phosphate Dehydrogenase (G6P-A) | NADP + 6-O-phosphonato-alpha-D-glucopyranose <=> NADPH + H+ + 6-phospho-D-glucono-1-5-lactone | cytosol | 1.1.1.49 | gva:HMPREF0424_0185 | -
Sodium Pump | H2O [extracellular] + 2 K+ [extracellular] + 3 Na+ [extracellular] + ATP [cytosol] <=> 2 K+ [cytosol] + 3 Na+ [cytosol] + ADP [cytosol] + Phosphate [cytosol] + H+ [cytosol] | several | 3.6.3.9, 7.2.2.l | - | -
Fructoselysine Kinase | fructoselysine + ATP <=> fructoselysine Phosphate + ADP | cytosol | - | - | -
Fructoselysine phosphate deglycase | fructoselysine Phosphate + H2O <=> L-Lysine + H+ + D-glucose-6-phosphate | cytosol | - | - | -
AcylCarrierProteinSynthase | H2O + CoA => Adenosine 3-5-bisphosphate + 2 H+ + Phosphopantetheine | cytosol | - | - | -
3'(2'),5'-BISPHOSPHATE-NUCLEOTIDASE-RXN | H2O + Adenosine 3-5-bisphosphate => Phosphate + AMP | cytosol | 3.1.3.7 | gva:HMPREF0424_0442 or dal:Dalk_2742 or kst:KSMBR1_2007 | -
protoporphyrinogen oxidase anaerobic | ProtoporphyrinogenIX <=> 6 H+ + Protoporphyrin | cytosol | - | - | -
Protoporphyrinogen oxidase | 3 O2 + 6 H+ + ProtoporphyrinogenIX <=> 6 H2O + Protoporphyrin | cytosol | 1.3.3.4 | - | -
Hydrogen-sulfide:ferredoxin oxidoreductase | 3 H2O + Selenide + 6 Oxidizedferredoxin <=> 7 H+ + Selenite + 6 Reducedferredoxin | cytosol | 1.8.7.1 | - | -
Hydrogen selenide:NADP+ oxidoreductase | 3 H2O + 3 NADPH + Selenide <=> 3 NADP + 10 H+ + Selenite | cytosol | 1.8.1.2 | - | -
(E)-Octaprenyl-Diphosphate:Isopentenyl-Diphosphate Octaprenyltranstransferase | Isopentenyldiphosphate + Farnesylfarnesylgeraniol => Solanesyl diphosphate + PPi + H+ | cytosol | 2.5.1.-, 2.5.1.84, 2.5.1.85 | - | -
OPPSYN-RXN | Isopentenyldiphosphate + Solanesyl diphosphate => (2E,6E,10E,14E,18E,22E,26E,30E,34E)-3,7,11,15,19,23,27,31,35,39-decamethyltetraconta-2,6,10,14,18,22,26,30,34,38-decaen-1-yl diphosphate + PPi + H+ | cytosol | 2.5.1.- | - | -
undecaprenyl-diphosphate synthase | Isopentenyldiphosphate + (2E,6E,10E,14E,18E,22E,26E,30E,34E)-3,7,11,15,19,23,27,31,35,39-decamethyltetraconta-2,6,10,14,18,22,26,30,34,38-decaen-1-yl diphosphate => PPi + H+ + Bactoprenyl diphosphate | cytosol | - | - | -
undecaprenyl-diphosphate synthase | (E,E,E,E,E,E,E,Z,Z) Decaprenyl diphosphate + Isopentenyldiphosphate <=> PPi + H+ + Bactoprenyl diphosphate | cytosol | - | - | -
QUINOLINATE-SYNTHE-MULTI-RXN | O2 + L-Aspartate + Glycerone-phosphate => Quinolinate + 2 H2O + Phosphate + H2O2 + H+ | cytosol | - | - | -
Nicotinate Nucleotide Pyrophosphate Phosphoribosyltransferase Carboxylating | H+ + 5 PRPP + 3 Quinolinate => 6 PPi + 13 CO + 3 Nicotinate ribonucleotide | cytosol | - | - | -
Phosphatidylglycerol synthase (n-C16:0) | CDP-1,2-dihexadecanoylglycerol + Glycerol-3-phosphate <=> Phosphatidylglycerophosphate dihexadecanoyl + CMP | cytosol | 2.7.8.5 | - | -
Lipid composition | 0.005 Phosphatidylglycerophosphate ditetradecanoyl + 0.005 Phosphatidylglycerophosphate dihexadecanoyl + 0.005 Phosphatidylglycerol dioctadecanoyl + 0.005 Diglucosyl-1,2 dipalmitoylglycerol + 0.005 Diglucosyl-1,2 dimyristoylglycerol + 0.005 Monoglucosyl-1,2 dipalmitoylglycerol + 0.005 Monoglucosyl-1,2 dimyristoylglycerol => Lipid | cytosol | - | - | -
Phosphatidylglycerol synthase (n-C14:0) | CDP-1,2-ditetradecanoylglycerol + Glycerol-3-phosphate <=> Phosphatidylglycerophosphate ditetradecanoyl + CMP | cytosol | 2.7.8.5 | - | -
Teichoic acid biosynthesis | N-Acetyl-beta-D-mannosaminyl-1,4-N-acetyl-D- glucosaminyldiphosphoundecaprenol + CDPglycerol => CMP + Teichoic acid | cytosol | - | - | -
Gram positive cell wall biosynthesis | 0.05 Teichoic acid + 1.5 generic peptidoglycan (mass) => Cell Wall polymer | cytosol | - | - | -
Pyridoxal 5'-Phosphate Synthase (Glutamine Hydrolyzing) | NH3 + ribose-5-phosphate + Glyceraldehyde3-phosphate => Pyridoxal phosphate + 4 H2O + Phosphate + H+ | cytosol | 4.3.3.6 | - | -
CDP-Diacylglycerol pyrophostatase (n-C14:0) | CDP-1,2-ditetradecanoylglycerol + H2O <=> 1,2-ditetradecanoyl-sn-glycerol 3-phosphate + CMP + H+ | cytosol | 3.6.1.26 | - | -
diacylglycerol kinase (n-C14:0) | ATP + 1,2-Diacyl-sn-glycerol ditetradecanoyl <=> ADP + 1,2-ditetradecanoyl-sn-glycerol 3-phosphate | cytosol | 2.7.1.107 | - | -
myristoyl-1-acylglycerol-3-phosphate O-acyltransferase | H+ + Myristoyl-CoA + 1-tetradecanoyl-sn-glycerol 3-phosphate <=> CoA + 1,2-ditetradecanoyl-sn-glycerol 3-phosphate | cytosol | 2.3.1.51 | - | -
ornithine carbamoyltransferase | 2,5-Diaminopentanoate + Carbamoylphosphate => Phosphate + H+ + Citrulline | cytosol | 2.1.3.3 | - | -
fatty-acid--CoA ligase (n-C24:0), peroxisomal | tetracosanoate + ATP + CoA => Lignoceroyl-CoA + PPi + AMP + H+ | cytosol | - | - | -
fatty acid oxidation (tetradecansoyl-CoA), peroxisomal | 3 H2O + 3 NAD + 3 O2 + 3 CoA + Lignoceroyl-CoA <=> 3 NADH + 3 Acetyl-CoA + 3 H2O2 + 3 H+ + strcoa | cytosol | - | - | -
Fatty acid oxidation (double bond on odd num. carbon), peroxisomal | Tetradecenoyl-CoA + 6 H2O + 6 NAD + 5 O2 + 6 CoA <=> 6 NADH + 7 Acetyl-CoA + 5 H2O2 + 7 H+ | cytosol | - | - | -
Threonine dehydrogenase | Acetyl-CoA + Glycine + H2 => CoA + L-Threonine | cytosol | - | - | -
stearoyl-1-acylglycerol-3-phosphate O-acyltransferase | H+ + strcoa + 1-octadecanoyl-sn-glycerol 3-phosphate <=> CoA + 1,2-dioctadecanoyl-sn-glycerol 3-phosphate | cytosol | 2.3.1.51 | - | -
cardiolipin hydrolase (periplasm, n-C18:0) | cardiolipin tetraoctadecanoyl + H2O <=> 1,2-dioctadecanoyl-sn-glycerol 3-phosphate + Phosphatidylglycerol dioctadecanoyl | cytosol | - | - | -
cardiolipin synthase (periplasmic, n-C18:0) | 2 Phosphatidylglycerol dioctadecanoyl <=> Glycerol + cardiolipin tetraoctadecanoyl | cytosol | - | - | -
5',5'''-P-1,P-4-tetraphosphate phosphorylase | ADP + GTP + H+ <=> H2O + Phosphate + AppppA | cytosol | - | - | -
Decaprenyl diphosphate synthase | 7 Isopentenyldiphosphate + Farnesyldiphosphate <=> (E,E,E,E,E,E,E,Z,Z) Decaprenyl diphosphate + 7 PPi + 7 H+ | cytosol | - | - | -
Glycerol-3-Phosphate: Acyl-Coa Acyltransferase (16:0) | H+ + Glycerol-3-phosphate + Palmitoyl-CoA <=> 1-hexadecanoyl-sn-glycerol 3-phosphate + CoA | cytosol | 2.3.1.15 | - | -
palmitoyl-1-acylglycerol-3-phosphate O-acyltransferase | Palmitoyl-CoA + 1-hexadecanoyl-sn-glycerol 3-phosphate <=> CoA + 1,2-dihexadecanoyl-sn-glycerol 3-phosphate | cytosol | 2.3.1.51 | - | -
diacylglycerol kinase (n-C16:0) | ATP + 1,2-Diacyl-sn-glycerol dihexadecanoyl <=> 1,2-dihexadecanoyl-sn-glycerol 3-phosphate + ADP | cytosol | 2.7.1.107 | - | -
CDP-Diacylglycerol pyrophostatase (n-C16:0) | CDP-1,2-dihexadecanoylglycerol + H2O <=> CMP + H+ + 1,2-dihexadecanoyl-sn-glycerol 3-phosphate | cytosol | 3.6.1.26 | - | -
Biotin synthase | Dethiobiotin + H2O + ATP + 2 NAD + H2S => 2 NADH + PPi + AMP + 3 H+ + BIOT | cytosol | - | - | -
myristoyl-UDP-glucosyltransferase (monoglucosyl) | 1,2-Diacyl-sn-glycerol ditetradecanoyl + UDP-glucose <=> UDP + Monoglucosyl-1,2 dimyristoylglycerol | cytosol | - | - | -
myristoyl-UDP-glucosyltransferase (diglucosyl) | Monoglucosyl-1,2 dimyristoylglycerol + UDP-glucose <=> Diglucosyl-1,2 dimyristoylglycerol + UDP | cytosol | - | - | -
Utp-Monosaccharide-1-Phosphate Uridylyltransferase | UTP + N-Acetyl-D-glucosamine1-phosphate <=> PPi + UDP-N-acetyl-D-mannosamine | cytosol | 2.7.7.64 | - | -
rxn41610_c | Celloheptaose + Phosphate <=> Maltohexaose + Glucose-1-phosphate | cytosol | - | - | -
Maltodextrin phosphorylase (maltohexaose) | Phosphate + Maltohexaose <=> Maltopentaose + Glucose-1-phosphate | cytosol | - | - | -
Maltodextrin phosphorylase (maltopentaose) | Phosphate + Maltopentaose <=> Maltotetraose + Glucose-1-phosphate | cytosol | - | - | -
myristoyl-glycerol-3-phosphate O-acyltransferase | Myristoyl-CoA + Glycerol-3-phosphate <=> 1-tetradecanoyl-sn-glycerol 3-phosphate + CoA | cytosol | 2.3.1.15 | - | -
RNA transcription | 0.5 CTP + 0.5 UTP + 2 ATP + 0.5 GTP + H2O => RNA transcription + 2 ADP + 2 Phosphate + PPi | cytosol | - | - | -
palmitoyl-UDP-glucosyltransferase (monoglucosyl) | 1,2-Diacyl-sn-glycerol dihexadecanoyl + UDP-glucose <=> Monoglucosyl-1,2 dipalmitoylglycerol + UDP | cytosol | - | - | -
palmitoyl-UDP-glucosyltransferase (diglucosyl) | UDP-glucose + Monoglucosyl-1,2 dipalmitoylglycerol <=> Diglucosyl-1,2 dipalmitoylglycerol + UDP | cytosol | - | - | -
rxn41598_c | 40 H2O + 40 ATP + N2 + 12 Reduced-ferredoxins <=> 40 ADP + 40 Phosphate + 2 NH3 + 26 H+ + 3 H2 + 12 Oxidized-ferredoxins | cytosol | 1.18.6.2 | - | -
Peptidoglycan synthesis | Undecaprenyl-diphospho-N-acetylmuramoyl-(N-acetylglucosamine)-L-alanyl-gamma-D-glutamyl-L-lysyl-D-alanyl-D-alanine + Undecaprenyl-diphospho-N-acetylmuramoyl--N-acetylglucosamine-L-ala-D-glu-meso-2-6-diaminopimeloyl-D-ala-D-ala + 4 ATP + H2O => generic peptidoglycan (mass) + Bactoprenyl diphosphate + 0.5 D-Alanine + 4 ADP + 4 Phosphate | cytosol | - | - | -
UDP-N-acetylmuramoyl-L-alanyl-D-gamma-glutamyl-meso-2,6-diaminopimelate-D-alanine L,D-carboxypeptidase | UDP-N-acetylmuramoyl-L-alanyl-D-gamma-glutamyl-meso-2,6-diaminopimelate-D-alanine + H2O <=> D-Alanine + UDP-N-acetylmuramoyl-L-alanyl-D-gamma-glutamyl-meso-2-6-diaminopimelate | cytosol | - | - | -
UDP-N-acetylmuramate:L-alanyl-gamma-D-glutamyl-meso-diaminopimelate-D-alanine ligase | ATP + UDP-MurNAc + L-alanine-D-glutamate-meso-2,6-diaminoheptanedioate-D-alanine <=> ADP + Phosphate + H+ + UDP-N-acetylmuramoyl-L-alanyl-D-gamma-glutamyl-meso-2,6-diaminopimelate-D-alanine | cytosol | - | - | -
aminopeptidase (pro-gly) | L-Prolinylglycine + H2O => Glycine + 2 H+ + L-Proline | cytosol | 3.4.11.2 | - | -
Myristicoyl-CoA desaturase (n-C14:0CoA -> n-C14:1CoA) | NADPH + O2 + 2 H+ + Myristoyl-CoA <=> 2 H2O + NADP + Tetradecenoyl-CoA | cytosol | - | - | -
DNA replication | dATP + 0.5 dCTP + TTP + 0.5 dGTP + 4 ATP + H2O => DNA replication + 4 ADP + 4 Phosphate + PPi | cytosol | - | - | -
UTP:Sedoheptulose 7-phosphate 1-phosphotransferase | UTP + Sedoheptulose7-phosphate <=> UDP + H+ + Sedoheptulose 1,7-bisphosphate | cytosol | 2.7.1.11 | - | -

Genes: lagl:BEN83_03485, aur:HMPREF9243_1865, capr:EQM14_14695, cth:Cthe_0605, gva:HMPREF0424_0615, rpe:RPE_1761, pmob:HG718_01310, azt:TSH58p_03810, abq:ABAZ39_06030, pcay:FRD00_13355, gva:HMPREF0424_1199, gva:HMPREF0424_1179, lacy:A4V08_23345, lfb:C1X05_08485, gva:HMPREF0424_1294, gva:HMPREF0424_0609, gva:HMPREF0424_1119, pfla:Pflav_073950, gva:HMPREF0424_0549, gva:HMPREF0424_0640, mro:MROS_1678, bmx:BMS_2753, cpaf:C6V80_04745, nam:NAMH_1049, pcay:FRD00_28285, mbu:Mbur_1899, wsu:WS0344, gba:J421_2715, gva:HMPREF0424_0462, gva:HMPREF0424_0442, dal:Dalk_2742, kst:KSMBR1_2007, gva:HMPREF0424_1343, chu:CHU_2535, geq:CG018_04705, gva:HMPREF0424_0913, lacs:H4075_12085, vei:Veis_0353, lagg:B0E33_10030, now:GBF35_11770, noa:BKM31_32915, gva:HMPREF0424_1043, gva:HMPREF0424_0185